A KEGG organism pathway
Organism: Candidatus Moanibacter tarae (Prokaryotes > Bacteria > Verrucomicrobiota > Moanibacter)
Projected from a reference pathway through KEGG orthologs, so not all of it need apply to this organism.

[Reaction sequence 1]
1) ADP => dADP. dADP + Thioredoxin disulfide + H2O <=> Thioredoxin + ADP (R02017, EC 1.17.4.1). Catalysed by ribonucleoside-diphosphate reductase alpha chain: nrdA (DF168_00138); ribonucleoside-diphosphate reductase beta chain: nrdB (DF168_00137).
2) dADP <=> dATP. ATP + dADP <=> ADP + dATP (R01137, EC 2.7.4.6). Catalysed by nucleoside-diphosphate kinase: ndk (DF168_01268).
3) New starting compound: GDP => dGDP. dGDP + Thioredoxin disulfide + H2O <=> GDP + Thioredoxin (R02019, EC 1.17.4.1). Catalysed by ribonucleoside-diphosphate reductase alpha chain: nrdA; ribonucleoside-diphosphate reductase beta chain: nrdB.
4) dGDP <=> dGTP. ATP + dGDP <=> ADP + dGTP (R01857, EC 2.7.4.6). Catalysed by nucleoside-diphosphate kinase: ndk.
5) New starting compound: CDP => dCDP. dCDP + Thioredoxin disulfide + H2O <=> Thioredoxin + CDP (R02024, EC 1.17.4.1). Catalysed by ribonucleoside-diphosphate reductase alpha chain: nrdA; ribonucleoside-diphosphate reductase beta chain: nrdB.
6) dCDP <=> dCTP. ATP + dCDP <=> ADP + dCTP (R02326, EC 2.7.4.6). Catalysed by nucleoside-diphosphate kinase: ndk.
7) New starting compound: UDP <=> dUDP. dUDP + Thioredoxin disulfide + H2O <=> Thioredoxin + UDP (R02018, EC 1.17.4.1). Catalysed by ribonucleoside-diphosphate reductase alpha chain: nrdA; ribonucleoside-diphosphate reductase beta chain: nrdB.
8) dUDP <=> dUTP. ATP + dUDP <=> ADP + dUTP (R02331, EC 2.7.4.6). Catalysed by nucleoside-diphosphate kinase: ndk.

[Reaction sequence 2]
1) IMP => Xanthosine 5'-phosphate. IMP + NAD+ + H2O <=> Xanthosine 5'-phosphate + NADH + H+ (R01130, EC 1.1.1.205). Catalysed by IMP dehydrogenase: guaB (DF168_00167).
2) Xanthosine 5'-phosphate => GMP. ATP + Xanthosine 5'-phosphate + Ammonia <=> AMP + Diphosphate + GMP (R01230, EC 6.3.5.2). Catalysed by GMP synthase (glutamine-hydrolysing): guaA (DF168_00574). Alternatively: ATP + Xanthosine 5'-phosphate + L-Glutamine + H2O <=> AMP + Diphosphate + GMP + L-Glutamate (R01231, EC 6.3.5.2). Catalysed by GMP synthase (glutamine-hydrolysing): guaA.
3) GMP <=> GDP. ATP + GMP <=> ADP + GDP (R00332, EC 2.7.4.8). Catalysed by guanylate kinase: gmk (DF168_01989).
4) GDP <=> GTP. ATP + GDP <=> ADP + GTP (R00330, EC 2.7.4.6). Catalysed by nucleoside-diphosphate kinase: ndk.

[Reaction sequence 3]
1) UMP <=> UDP. ATP + UMP <=> ADP + UDP (R00158, EC 2.7.4.22). Catalysed by uridylate kinase: pyrH (DF168_01824).
2) UDP <=> UTP. ATP + UDP <=> ADP + UTP (R00156, EC 2.7.4.6). Catalysed by nucleoside-diphosphate kinase: ndk.
3) UTP => CTP. ATP + UTP + Ammonia <=> ADP + Orthophosphate + CTP (R00571, EC 6.3.4.2). Catalysed by CTP synthase: pyrG (DF168_01925). Alternatively: ATP + UTP + L-Glutamine + H2O <=> ADP + Orthophosphate + CTP + L-Glutamate (R00573, EC 6.3.4.2). Catalysed by CTP synthase: pyrG.
4) CTP <=> CDP. ATP + CDP <=> ADP + CTP (R00570, EC 2.7.4.6). Catalysed by nucleoside-diphosphate kinase: ndk.

[Reaction sequence 4]
1) IMP => N6-(1,2-Dicarboxyethyl)-AMP. GTP + IMP + L-Aspartate <=> GDP + Orthophosphate + N6-(1,2-Dicarboxyethyl)-AMP (R01135, EC 6.3.4.4). Catalysed by adenylosuccinate synthase: purA (DF168_00166).
2) N6-(1,2-Dicarboxyethyl)-AMP => AMP. N6-(1,2-Dicarboxyethyl)-AMP <=> Fumarate + AMP (R01083, EC 4.3.2.2). Catalysed by adenylosuccinate lyase: purB (DF168_02030).
3) AMP <=> ADP. ATP + AMP <=> 2 ADP (R00127, EC 2.7.4.3). Catalysed by adenylate kinase: adk (DF168_01720).
4) ADP <=> ATP. ATP + NDP <=> ADP + Nucleoside triphosphate (R00331, EC 2.7.4.6). Catalysed by nucleoside-diphosphate kinase: ndk.

[Reaction sequence 5 (genes listed for only part of it)]
1) UDP <=> dUDP. Reaction R02018 (nrdA, nrdB), as in step 7 of reaction sequence 1.
2) dUDP <=> dUTP. Reaction R02331 (ndk), as in step 8 of reaction sequence 1.
3) dUTP => dUMP. Reaction R02100. No gene is listed for this step.
4) dUMP => dTMP. dUMP + 5,10-Methylenetetrahydrofolate <=> Dihydrofolate + dTMP (R02101, EC 2.1.1.45). Catalysed by thymidylate synthase: thyA2 (DF168_02241).
5) dTMP => dTDP. ATP + dTMP <=> ADP + dTDP (R02094, EC 2.7.4.9). Catalysed by dTMP kinase: tmk (DF168_01169).
6) dTDP <=> dTTP. ATP + dTDP <=> ADP + dTTP (R02093, EC 2.7.4.6). Catalysed by nucleoside-diphosphate kinase: ndk.

[Reaction sequence 6 (genes listed for only part of it)]
1) AMP => IMP. Reaction R00181. No gene is listed for this step.
2) IMP => Inosine. IMP + H2O <=> Inosine + Orthophosphate (R01126, EC 3.1.3.5). Catalysed by 5'/3'-nucleotidase: surE (DF168_01241).
3) From the substrate of step 1: AMP => Adenosine. AMP + H2O <=> Adenosine + Orthophosphate (R00183, EC 3.1.3.5). Catalysed by 5'/3'-nucleotidase: surE.
4) Adenosine => Inosine. Adenosine + H2O <=> Inosine + Ammonia (R01560, EC 3.5.4.4). Catalysed by adenosine deaminase: add2 (DF168_01097).
5) Inosine <=> Hypoxanthine. Inosine + Orthophosphate <=> Hypoxanthine + alpha-D-Ribose 1-phosphate (R01863, EC 2.4.2.1). Catalysed by purine-nucleoside phosphorylase: punA (DF168_01844).
6) Hypoxanthine => Xanthine. Reaction R01768 or R01769. No gene is listed for this step.
7) Xanthine => Urate. Reaction R02103 or R02107. No gene is listed for this step.

[Reaction sequence 7 (genes listed for only part of it)]
1) GMP => Guanosine. GMP + H2O <=> Guanosine + Orthophosphate (R01227, EC 3.1.3.5). Catalysed by 5'/3'-nucleotidase: surE.
2) Guanosine <=> Guanine. Guanosine + Orthophosphate <=> Guanine + alpha-D-Ribose 1-phosphate (R02147, EC 2.4.2.1). Catalysed by purine-nucleoside phosphorylase: punA.
3) Guanine => Xanthine. Reaction R01676. No gene is listed for this step.
4) Xanthine => Urate. Reaction R02103 or R02107. No gene is listed for this step.

[Further reactions]
Adenine <=> AMP. AMP + Diphosphate <=> Adenine + 5-Phospho-alpha-D-ribose 1-diphosphate (R00190, EC 2.4.2.7). Catalysed by adenine phosphoribosyltransferase: apt (DF168_00286).
Adenine => Hypoxanthine. Adenine + H2O <=> Hypoxanthine + Ammonia (R01244, EC 3.5.4.2). Catalysed by adenine deaminase: ade_1 (DF168_01101), ade_2 (DF168_01922); adenine deaminase: DF168_01719, DF168_01913.
Hypoxanthine => IMP. IMP + Diphosphate <=> Hypoxanthine + 5-Phospho-alpha-D-ribose 1-diphosphate (R01132, EC 2.4.2.8). Catalysed by hypoxanthine phosphoribosyltransferase: hpt (DF168_00511).
dGMP => Deoxyguanosine. dGMP + H2O <=> Deoxyguanosine + Orthophosphate (R01968, EC 3.1.3.5). Catalysed by 5'/3'-nucleotidase: surE.
Deoxyguanosine <=> Guanine. Deoxyguanosine + Orthophosphate <=> Guanine + 2-Deoxy-D-ribose 1-phosphate (R01969, EC 2.4.2.1). Catalysed by purine-nucleoside phosphorylase: punA.
Guanine => GMP. GMP + Diphosphate <=> Guanine + 5-Phospho-alpha-D-ribose 1-diphosphate (R01229, EC 2.4.2.8). Catalysed by hypoxanthine phosphoribosyltransferase: hpt.
dGMP <=> dGDP. ATP + dGMP <=> ADP + dGDP (R02090, EC 2.7.4.8). Catalysed by guanylate kinase: gmk.
Uracil => UMP. UMP + Diphosphate <=> Uracil + 5-Phospho-alpha-D-ribose 1-diphosphate (R00966, EC 2.4.2.9). Catalysed by uracil phosphoribosyltransferase: upp (DF168_01011); pyrimidine operon attenuation protein / uracil phosphoribosyltransferase: pyrR (DF168_00604).
UMP => Uridine. UMP + H2O <=> Uridine + Orthophosphate (R00963, EC 3.1.3.5). Catalysed by 5'/3'-nucleotidase: surE.
Uridine <=> Uracil. Uridine + Orthophosphate <=> Uracil + alpha-D-Ribose 1-phosphate (R01876, EC 2.4.2.2, 2.4.2.3). Catalysed by pyrimidine-nucleoside phosphorylase: pdp (DF168_01369); uridine phosphorylase: udp (DF168_01956).
CMP => Cytidine. CMP + H2O <=> Cytidine + Orthophosphate (R00511, EC 3.1.3.5). Catalysed by 5'/3'-nucleotidase: surE.
CMP <=> CDP. ATP + CMP <=> ADP + CDP (R00512, EC 2.7.4.25). Catalysed by CMP/dCMP kinase: cmk (DF168_00049).
Cytidine => Uridine. Cytidine + H2O <=> Uridine + Ammonia (R01878, EC 3.5.4.5). Catalysed by cytidine deaminase: cdd (DF168_01135).
Cytidine <=> Cytosine. Cytidine + Orthophosphate <=> Cytosine + alpha-D-Ribose 1-phosphate (R02296, EC 2.4.2.2). Catalysed by pyrimidine-nucleoside phosphorylase: pdp.
dUMP => dUDP. ATP + dUMP <=> ADP + dUDP (R02098, EC 2.7.4.9). Catalysed by dTMP kinase: tmk.
dUMP => Deoxyuridine. dUMP + H2O <=> Deoxyuridine + Orthophosphate (R02102, EC 3.1.3.5). Catalysed by 5'/3'-nucleotidase: surE.
dCMP => Deoxycytidine. dCMP + H2O <=> Deoxycytidine + Orthophosphate (R01664, EC 3.1.3.5). Catalysed by 5'/3'-nucleotidase: surE.
dCMP <=> dCDP. ATP + dCMP <=> ADP + dCDP (R01665, EC 2.7.4.25). Catalysed by CMP/dCMP kinase: cmk.
Deoxycytidine => Deoxyuridine. Deoxycytidine + H2O <=> Deoxyuridine + Ammonia (R02485, EC 3.5.4.5). Catalysed by cytidine deaminase: cdd.
dCTP => dUTP. dCTP + H2O <=> dUTP + Ammonia (R02325, EC 3.5.4.13). Catalysed by dCTP deaminase: dcd (DF168_00189).
dTMP => Thymidine. dTMP + H2O <=> Thymidine + Orthophosphate (R01569, EC 3.1.3.5). Catalysed by 5'/3'-nucleotidase: surE.
Thymidine <=> Thymine. Thymidine + Orthophosphate <=> Thymine + 2-Deoxy-D-ribose 1-phosphate (R01570, EC 2.4.2.2). Catalysed by pyrimidine-nucleoside phosphorylase: pdp.
Adenosine <=> Adenine. Adenosine + Orthophosphate <=> Adenine + alpha-D-Ribose 1-phosphate (R01561, EC 2.4.2.1). Catalysed by purine-nucleoside phosphorylase: punA.
Xanthine => Xanthosine 5'-phosphate. Xanthosine 5'-phosphate + Diphosphate <=> Xanthine + 5-Phospho-alpha-D-ribose 1-diphosphate (R02142, EC 2.4.2.8). Catalysed by hypoxanthine phosphoribosyltransferase: hpt.
Xanthosine 5'-phosphate => Xanthosine. Xanthosine 5'-phosphate + H2O <=> Xanthosine + Orthophosphate (R02719, EC 3.1.3.5). Catalysed by 5'/3'-nucleotidase: surE.
Xanthosine <=> Xanthine. Xanthosine + Orthophosphate <=> Xanthine + alpha-D-Ribose 1-phosphate (R02297, EC 2.4.2.1). Catalysed by purine-nucleoside phosphorylase: punA.
XTP => Xanthosine 5'-phosphate. XTP + H2O <=> Xanthosine 5'-phosphate + Diphosphate (R02720, EC 3.6.1.66). Catalysed by XTP/dITP diphosphohydrolase: DF168_01735.
dIDP <=> dITP. ATP + dIDP <=> ADP + dITP (R03530, EC 2.7.4.6). Catalysed by nucleoside-diphosphate kinase: ndk.
dITP => 2'-Deoxyinosine 5'-phosphate. dITP + H2O <=> 2'-Deoxyinosine 5'-phosphate + Diphosphate (R03531, EC 3.6.1.66). Catalysed by XTP/dITP diphosphohydrolase: DF168_01735.
2'-Deoxyinosine 5'-phosphate => Deoxyinosine. 2'-Deoxyinosine 5'-phosphate + H2O <=> Deoxyinosine + Orthophosphate (R12958, EC 3.1.3.5). Catalysed by 5'/3'-nucleotidase: surE.
Deoxyinosine <=> Hypoxanthine. Deoxyinosine + Orthophosphate <=> Hypoxanthine + 2-Deoxy-D-ribose 1-phosphate (R02748, EC 2.4.2.1). Catalysed by purine-nucleoside phosphorylase: punA.
IDP <=> ITP. ATP + IDP <=> ADP + ITP (R00722, EC 2.7.4.6). Catalysed by nucleoside-diphosphate kinase: ndk.
dAMP <=> dADP. ATP + dAMP <=> ADP + dADP (R01547, EC 2.7.4.3). Catalysed by adenylate kinase: adk.
dAMP => Deoxyadenosine. dAMP + H2O <=> Deoxyadenosine + Orthophosphate (R02088, EC 3.1.3.5). Catalysed by 5'/3'-nucleotidase: surE.
Deoxyadenosine => Deoxyinosine. Deoxyadenosine + H2O <=> Deoxyinosine + Ammonia (R02556, EC 3.5.4.4). Catalysed by adenosine deaminase: add2.
Deoxyadenosine <=> Adenine. Deoxyadenosine + Orthophosphate <=> Adenine + 2-Deoxy-D-ribose 1-phosphate (R02557, EC 2.4.2.1). Catalysed by purine-nucleoside phosphorylase: punA.

This pathway is Nucleotide metabolism - Candidatus Moanibacter tarae.
KEGG pathway mtar01232
Class: Pathway map

[Modules complete in this genome]
Adenine ribonucleotide biosynthesis, IMP => ADP,ATP (M00049)
Guanine ribonucleotide biosynthesis, IMP => GDP,GTP (M00050)
Pyrimidine ribonucleotide biosynthesis, UMP => UDP/UTP,CDP/CTP (M00052)
Deoxyribonucleotide biosynthesis, ADP/GDP/CDP/UDP => dATP/dGTP/dCTP/dUTP (M00053)
